One subsystem of AGORA2 Clostridium paraputrificum AGR2156, a genome-scale metabolic model of Clostridium paraputrificum AGR2156, version 2.01: 15 reactions and 23 genes.

reaction | equation | compartment | EC | gene rule | PMID
acetylornithine transaminase | N(2)-acetyl-L-ornithine + 2-Oxoglutarate <=> 2-acetamido-5-oxopentanoate + L-glutamate | cytosol | 2.6.1.11 | g.208693.CDS.3272 | -
glutamate 5-kinase | ATP + L-glutamate => ADP + L-Glutamate 5-phosphate | cytosol | 2.7.2.11 | g.208693.CDS.2703 | -
Glutamate-5-semialdehyde dehydrogenase, reversible | L-Glutamate 5-phosphate + H+ + NADPH <=> L-Glutamate 5-semialdehyde + NADP+ + phosphate | cytosol | 1.2.1.41 | g.208693.CDS.2322 | -
ornithine transacetylase | N(2)-acetyl-L-ornithine + L-glutamate <=> N-acetyl-L-glutamate(2-) + Ornithine | cytosol | 2.3.1.35 | g.208693.CDS.3151 | -
acetylglutamate kinase | N-acetyl-L-glutamate(2-) + ATP => N-acetyl-L-gamma-glutamyl phosphate(3-) + ADP | cytosol | 2.7.2.8 | g.208693.CDS.3301 or g.208693.CDS.3301 | -
Adenosylmethionine Decarboxylase | S-Adenosyl-L-methionine + H+ <=> S-Adenosylmethioninamine + CO2 | cytosol | 4.1.1.50 | g.208693.CDS.1631 | -
arginine decarboxylase | L-arginine + H+ => agmatinium(2+) + CO2 | cytosol | 4.1.1.19 | g.208693.CDS.1638 or g.208693.CDS.866 | -
L-Erythro-4-Hydroxyglutamate:2-Oxoglutarate Aminotransferase | 2-Oxoglutarate + erythro-4-hydroxy-L-glutamate(1-) => 4-hydroxy-2-oxoglutarate(2-) + L-glutamate | cytosol | 2.6.1.1 | g.208693.CDS.2909 or g.208693.CDS.108 or g.208693.CDS.571 or g.208693.CDS.200 or g.208693.CDS.273 or g.208693.CDS.1469 or g.208693.CDS.2599 or g.208693.CDS.1267 or g.208693.CDS.489 | -
gamma-glutamyl-gamma aminobutyric acid dehydrogenase | gamma-glutamyl-gamma-butyraldehyde + H2O + NADP+ <=> gamma-glutamyl-gamma aminobutyric acid + 2 H+ + NADPH | cytosol | 1.2.1.- | g.208693.CDS.1067 | -
Gamma-glutamyl-gamma aminobutyric acid dehydrogenase, NAD | gamma-glutamyl-gamma-butyraldehyde + H2O + NAD+ <=> gamma-glutamyl-gamma aminobutyric acid + 2 H+ + NADH | cytosol | 1.2.1.- | g.208693.CDS.1067 | -
Glutathionylspermidine amidase | Glutathionylspermidine + H2O => Reduced glutathione + Spermidine | cytosol | 3.5.1.78 | g.208693.CDS.1042 | -
methylthioadenosine nucleosidase | 5-Methylthioadenosine + H2O => 5-Methylthio-D-ribose + Adenine | cytosol | 3.2.2.16 | (g.208693.CDS.3285 or g.208693.CDS.1022) and (g.208693.CDS.3285 or g.208693.CDS.1022) | -
L-ProlineNADP+ 5-oxidoreductase | NADP+ + L-proline <=> 1-Pyrroline-5-carboxylate + 2 H+ + NADPH | cytosol | 1.5.1.2 | g.208693.CDS.3057 | -
L-ProlineNAD+ 5-Oxidoreductase | NAD+ + L-proline => 1-Pyrroline-5-carboxylate + 2 H+ + NADH | cytosol | 1.5.1.2, 1.5.99.8 | g.208693.CDS.3057 | -
Proline dehydrogenase (trans-4-Hydroxy-L-proline) | trans-4-hydroxy-L-proline + FAD <=> L-1-Pyrroline-3-hydroxy-5-carboxylate + FADH2 + H+ | cytosol | 1.5.99.8 | g.208693.CDS.309 | -

Subsystem: Arginine and proline metabolism